Tricarboxylic acid cycle and glyoxylate/dicarboxylate metabolism in Homo sapiens
Subsystem of Generic genome-scale metabolic model of Homo sapiens (WalhoutLab/eFPA), a genome-scale metabolic model of Homo sapiens. It holds 47 reactions and 53 genes.

1. HMR_4111, EC 1.1.1.42
   H+ + oxalosuccinate → AKG + CO2  (cytosol)
   Genes: IDH1 or IDH2
   Evidence: PMID 16489927, 9866202

2. HMR_4112, EC 1.1.1.42
   H+ + oxalosuccinate → AKG + CO2  (mitochondria)
   Genes: IDH1 or IDH2
   Evidence: PMID 16489927, 9866202

3. HMR_4209, EC 1.2.4.2
   AKG + H+ + thiamin-PP → 3-carboxy-1-hydroxypropyl-ThPP + CO2  (mitochondria)
   Genes: OGDH or DHTKD1 or OGDHL
   Evidence: PMID 10676873, 3207422

4. HMR_6413, EC 1.2.4.2
   3-carboxy-1-hydroxypropyl-ThPP + lipoamide → S-succinyldihydrolipoamide + thiamin-PP  (mitochondria)
   Genes: OGDH or DHTKD1 or OGDHL
   Evidence: PMID 10676873

5. HMR_6414, EC 2.3.1.61
   CoA + S-succinyldihydrolipoamide ⇌ dihydrolipoamide + succinyl-CoA  (mitochondria)
   Genes: DLST
   Evidence: PMID 8076640, 9620315

6. HMR_3787, EC 2.8.3.5
   acetoacetate + succinyl-CoA → acetoacetyl-CoA + succinate  (mitochondria)
   Genes: OXCT1 or OXCT2
   Evidence: PMID 8751852

7. HMR_4147, EC 6.2.1.4
   CoA + GTP + succinate ⇌ GDP + Pi + succinyl-CoA  (mitochondria)
   Genes: (SUCLG1 and SUCLG2) or (SUCLA2 and SUCLG1)
   Evidence: PMID 2943604, 3422742, 3956747, 9765291

8. HMR_4152, EC 6.2.1.5
   ADP + Pi + succinyl-CoA ⇌ ATP + CoA + succinate  (mitochondria)
   Genes: (SUCLG1 and SUCLG2) or (SUCLA2 and SUCLG1)
   Evidence: PMID 2943604, 3956747, 9765291

9. HMR_4652, EC 1.3.5.1
   fumarate + ubiquinol ⇌ succinate + ubiquinone  (mitochondria)
   Genes: SDHA and SDHB and SDHC and SDHD
   Evidence: PMID 2843227

10. HMR_8743, EC 1.3.5.1
   FADH2 + fumarate ⇌ FAD + succinate  (mitochondria)
   Genes: SDHA and SDHB and SDHC and SDHD

11. HMR_5297, EC 1.2.4.2
   AKG + CoA + NAD+ → CO2 + NADH + succinyl-CoA  (mitochondria)
   Genes: DLD and OGDH and DLST
   Evidence: PMID 18004749, 18206986, 3207422

12. HMR_6411, EC 1.2.4.2
   AKG + H+ + lipoamide → CO2 + S-succinyldihydrolipoamide  (mitochondria)
   Genes: OGDH or DHTKD1 or OGDHL
   Evidence: PMID 10676873

13. HMR_4113, EC 1.1.1.42
   H+ + oxalosuccinate → AKG + CO2  (peroxisome)
   Genes: IDH1 or IDH2
   Evidence: PMID 16489927, 9866202

14. HMR_4149, EC 2.3.3.8
   ATP + citrate + CoA → acetyl-CoA + ADP + OAA + Pi  (cytosol)
   Genes: ACLY
   Evidence: PMID 1371749, 7417478

15. HMR_4139, EC 1.1.1.37
   H+ + NADH + OAA ⇌ malate + NAD+  (cytosol)
   Genes: MDH1 or MDH1B
   Evidence: PMID 6625603, 7305925

16. HMR_4408, EC 4.2.1.2
   fumarate + H2O ⇌ malate  (cytosol)
   Genes: FH
   Evidence: PMID 7287666

17. HMR_4410, EC 4.2.1.2
   fumarate + H2O ⇌ malate  (mitochondria)
   Genes: FH
   Evidence: PMID 7287666

18. HMR_4141, EC 1.1.1.37
   H+ + NADH + OAA ⇌ malate + NAD+  (mitochondria)
   Genes: MDH2
   Evidence: PMID 6625603, 7305925

19. HMR_4454, EC 4.2.1.3
   citrate ⇌ isocitrate  (cytosol)
   Genes: ACO1 or IREB2
   Evidence: PMID 15263083, 16511074

20. HMR_0710, EC 1.1.1.42
   isocitrate + NADP+ → AKG + CO2 + NADPH  (cytosol)
   Genes: IDH1 or IDH2
   Evidence: PMID 10521434, 15173171

21. HMR_4585, EC 1.1.1.42
   H+ + NADPH + oxalosuccinate ⇌ isocitrate + NADP+  (cytosol)
   Genes: IDH1 or IDH2
   Evidence: PMID 10521434, 16489927, 9866202

22. HMR_4458, EC 4.2.1.3
   cis-aconitate + H2O ⇌ citrate  (mitochondria)
   Genes: ACO2 or ACO1
   Evidence: PMID 15263083, 16511074

23. HMR_4145, EC 2.3.3.1, 2.3.3.3
   citrate + CoA + H+ ⇌ acetyl-CoA + H2O + OAA  (mitochondria)
   Genes: CS
   Evidence: PMID 12549038

24. HMR_4456, EC 4.2.1.3
   citrate ⇌ isocitrate  (mitochondria)
   Genes: ACO2 or ACO1
   Evidence: PMID 15263083, 16511074

25. HMR_3957, EC 1.1.1.41
   isocitrate + NAD+ → AKG + CO2 + NADH  (mitochondria)
   Genes: IDH3G or IDH3B or IDH3A

26. HMR_3958, EC 1.1.1.42
   isocitrate + NADP+ → AKG + CO2 + NADPH  (mitochondria)
   Genes: IDH1 or IDH2

27. HMR_4586, EC 1.1.1.42
   H+ + NADPH + oxalosuccinate ⇌ isocitrate + NADP+  (mitochondria)
   Genes: IDH1 or IDH2
   Evidence: PMID 10521434, 16489927, 9866202

28. HMR_4588, EC 1.1.1.42
   H+ + NADH + oxalosuccinate ⇌ isocitrate + NAD+  (mitochondria)
   Genes: IDH1 or IDH2
   Evidence: PMID 10521434, 16489927, 18484410, 9866202

29. HMR_4589, EC 4.2.1.3
   cis-aconitate + H2O ⇌ isocitrate  (mitochondria)
   Genes: ACO2 or ACO1
   Evidence: PMID 15263083, 16511074

30. HMR_5294, EC 4.1.-.-
   citrate → acetate + OAA  (mitochondria)
   Genes: CLYBL
   Evidence: PMID 11741334

31. HMR_4465, EC 1.1.1.79, 1.1.1.81
   H+ + hydroxypyruvate + NADPH → glycerate + NADP+  (cytosol)
   Genes: GRHPR
   Evidence: PMID 2689175, 4835376, 8120891, 9463747

32. HMR_8781
   ATP + glycerate → 2-phospho-D-glycerate + ADP + H+  (cytosol)

33. HMR_4587, EC 1.1.1.42
   H+ + NADPH + oxalosuccinate ⇌ isocitrate + NADP+  (peroxisome)
   Genes: IDH1 or IDH2
   Evidence: PMID 10521434, 16489927, 9866202

34. HMR_7706, EC 1.1.3.15
   glycolate + O2 → glyoxalate + H2O2  (peroxisome)
   Genes: HAO1 or HAO2

35. HMR_7704, EC 1.1.3.15
   glyoxalate + H2O + O2 → H+ + H2O2 + oxalate  (peroxisome)
   Genes: HAO1 or HAO2

36. HMR_8772, EC 2.7.1.3
   ATP + D-xylulose → ADP + D-xylulose-1-phosphate + H+  (cytosol)
   Genes: KHK

37. HMR_8773, EC 4.1.2.13
   D-xylulose-1-phosphate ⇌ DHAP + glycolaldehyde  (cytosol)
   Genes: ALDOC or ALDOB or ALDOA or LOC112694756

38. HMR_8775, EC 1.2.1.4, 1.2.1.5
   glycolaldehyde + H2O + NAD+ → glycolate + 2 H+ + NADH  (cytosol)
   Genes: ALDH3B1 or ALDH3A2 or ALDH3A1 or ALDH3B2 or ALDH9A1 or ALDH7A1 or ALDH1A3

39. HMR_8774
   H+ + hydroxypyruvate → CO2 + glycolaldehyde  (cytosol)

40. HMR_8777
   H+ + hydroxypyruvate → CO2 + glycolaldehyde  (mitochondria)

41. HMR_8778, EC 1.2.1.3
   glycolaldehyde + H2O + NAD+ → glycolate + 2 H+ + NADH  (mitochondria)
   Genes: ALDH3A2 or ALDH2 or ALDH1B1 or ALDH9A1 or ALDH7A1

42. HMR_8779
   glyoxalate + H+ + NADPH → glycolate + NADP+  (mitochondria)
   Genes: GRHPR

43. HMR_8780, EC 1.1.1.27
   glyoxalate + H2O + NAD+ → 2 H+ + NADH + oxalate  (cytosol)
   Genes: LDHB or UEVLD or LDHC or LDHAL6A or LDHD or LDHAL6B

44. HMR_8782, EC 1.1.1.79, 1.1.1.81
   H+ + hydroxypyruvate + NADH → glycerate + NAD+  (cytosol)
   Genes: GRHPR

45. Hydroxypyruvate Reductase (NADH) (HPYRR2x), EC 1.1.1.27
   3 H+ + 2 hydroxypyruvate + NADH → NAD+ + 2 (S)-Glycerate  (cytosol)
   Genes: (LDHB and LDHA) or LDHB or LDHA or LDHC or LDHAL6A or LDHD or LDHAL6B
   Evidence: PMID 14635115, 5635456

46. Malate Dehydrogenase, Peroxisomal (MDHx)
   NAD+ + malate ⇌ H+ + NADH + OAA  (peroxisome)
   Evidence: PMID 17173541

47. Citrate Lyase (CITL), EC 4.1.3.6
   citrate → acetate + OAA  (cytosol)
   Genes: CLYBL
   Evidence: PMID 11741334